Cardiolipin Biosynthesis CL(i-13:0/15:0/16:0/18:0) (SMP0232648)

Organism: Homo sapiens
Category: Metabolite Pathway / Metabolic

Description
Cardiolipin (CL) is an important component of the inner mitochondrial membrane where it constitutes about 20% of the total lipid composition. It is essential for the optimal function of numerous enzymes that are involved in mitochondrial energy metabolism (Wikipedia). Cardiolipin biosynthesis occurs mainly in the mitochondria, but there also exists an alternative synthesis route for CDP-diacylglycerol that takes place in the endoplasmic reticulum. This second route may supplement this pathway. All membrane-localized enzymes are coloured dark green in the image. First, dihydroxyacetone phosphate (or glycerone phosphate) from glycolysis is used by the cytosolic enzyme glycerol-3-phosphate dehydrogenase [NAD(+)] to synthesize sn-glycerol 3-phosphate. Second, the mitochondrial outer membrane enzyme glycerol-3-phosphate acyltransferase esterifies an acyl-group to the sn-1 position of sn-glycerol 3-phosphate to form 1-acyl-sn-glycerol 3-phosphate (lysophosphatidic acid or LPA). Third, the enzyme 1-acyl-sn-glycerol-3-phosphate acyltransferase converts LPA into phosphatidic acid (PA or 1,2-diacyl-sn-glycerol 3-phosphate) by esterifying an acyl-group to the sn-2 position of the glycerol backbone. PA is then transferred to the inner mitochondrial membrane to continue cardiolipin synthesis. Fourth, magnesium-dependent phosphatidate cytidylyltransferase catalyzes the conversion of PA into CDP-diacylglycerol. Fifth, CDP-diacylglycerol--glycerol-3-phosphate 3-phosphatidyltransferase synthesizes phosphatidylglycerophosphate (PGP). Sixth, phosphatidylglycerophosphatase and protein-tyrosine phosphatase dephosphorylates PGP to form phosphatidylglycerol (PG). Last, cardiolipin synthase catalyzes the synthesis of cardiolipin by transferring a phosphatidyl group from a second CDP-diacylglycerol to PG. It requires a divalent metal cation cofactor.

Proteins
Glycerol-3-phosphate dehydrogenase [NAD(+)], cytoplasmic (GPD1, P21695); 1-Acyl-sn-glycerol-3-phosphate acyltransferase epsilon (AGPAT5, Q9NUQ2); Phosphatidate cytidylyltransferase 2 (CDS2, O95674); CDP-diacylglycerol--glycerol-3-phosphate 3-phosphatidyltransferase, mitochondrial (PGS1, Q32NB8); Phosphatidylglycerophosphatase and protein-tyrosine phosphatase 1 (PTPMT1, Q8WUK0); Cardiolipin synthase (CRLS1, Q9UJA2); Glycerol-3-phosphate acyltransferase

Genes in the diagram
GPAM

Metabolites
CDP-DG(16:0/18:0); Coenzyme A; Cytidine monophosphate; Cytidine triphosphate; Dihydroxyacetone phosphate; Glycerol 3-phosphate; Hydrogen Ion; Isotridecanoyl-CoA; LysoPA(i-13:0/0:0); NAD; NADH; Pentadecanoyl-CoA; PG(16:0/16:0); Phosphate; Pyrophosphate; Water

Reactions among these elements
1. Dihydroxyacetone phosphate + NADH => Glycerol 3-phosphate + NAD; enzyme: Glycerol-3-phosphate dehydrogenase [NAD(+)], cytoplasmic (GPD1)
2. Isotridecanoyl-CoA + Glycerol 3-phosphate => Coenzyme A + LysoPA(i-13:0/0:0); enzyme: Glycerol-3-phosphate acyltransferase (GPAM)

References
PMID 16678169, PMID 21173190, PMID 22409430, PMID 18238778, PMID 24549054, PMID 7772607, PMID 14702039, PMID 17974005